Metabolic pathways - Alysiella filiformis (part 3 of 5)
KEGG pathway aff01100
Organism: Alysiella filiformis (Prokaryotes > Bacteria > Betaproteobacteria > Alysiella)
Derived from the reference map by orthology, which does not show that the pathway is active here.

Thiamine salvage pathway, HMP/HET => TMP (module M00899, complete in this genome):
2. New starting compound: 4-Amino-5-hydroxymethyl-2-methylpyrimidine <=> 4-Amino-2-methyl-5-(phosphooxymethyl)pyrimidine. ATP + 4-Amino-5-hydroxymethyl-2-methylpyrimidine <=> ADP + 4-Amino-2-methyl-5-(phosphooxymethyl)pyrimidine (R03471, EC 2.7.1.49). Catalysed by hydroxymethylpyrimidine/phosphomethylpyrimidine kinase: thiD (H3L97_05015).
3. 4-Amino-2-methyl-5-(phosphooxymethyl)pyrimidine <=> 4-Amino-5-hydroxymethyl-2-methylpyrimidine diphosphate. ATP + 4-Amino-2-methyl-5-(phosphooxymethyl)pyrimidine <=> ADP + 4-Amino-5-hydroxymethyl-2-methylpyrimidine diphosphate (R04509, EC 2.7.4.7). Catalysed by hydroxymethylpyrimidine/phosphomethylpyrimidine kinase: thiD.
4. 4-Amino-5-hydroxymethyl-2-methylpyrimidine diphosphate + 4-Methyl-5-(2-phosphooxyethyl)thiazole <=> Thiamin monophosphate. 4-Amino-5-hydroxymethyl-2-methylpyrimidine diphosphate + 4-Methyl-5-(2-phosphooxyethyl)thiazole <=> Diphosphate + Thiamin monophosphate (R03223, EC 2.5.1.3). Catalysed by thiamine-phosphate pyrophosphorylase: H3L97_05025.

UDP-MurNAc biosynthesis, anhMurNAc => UDP-MurNAc (module M00996, complete in this genome):
1. 1,6-Anhydro-N-acetyl-beta-muramate <=> N-Acetylmuramic acid 6-phosphate. ATP + 1,6-Anhydro-N-acetyl-beta-muramate + H2O <=> ADP + N-Acetylmuramic acid 6-phosphate (R12755, EC 2.7.1.170). Catalysed by anhydro-N-acetylmuramic acid kinase: H3L97_08620.
2. N-Acetylmuramic acid 6-phosphate <=> N-Acetylmuramate. N-Acetylmuramic acid 6-phosphate + H2O <=> N-Acetylmuramate + Orthophosphate (R11785, EC 3.1.3.105). Catalysed by N-acetyl-D-muramate 6-phosphate phosphatase: H3L97_10270.
3. N-Acetylmuramate <=> N-Acetylmuramic acid alpha-1-phosphate. N-Acetylmuramate + ATP <=> N-Acetylmuramic acid alpha-1-phosphate + ADP (R11024, EC 2.7.1.221). Catalysed by N-acetylmuramate 1-kinase: H3L97_00320.
4. N-Acetylmuramic acid alpha-1-phosphate <=> UDP-N-acetylmuramate. N-Acetylmuramic acid alpha-1-phosphate + UTP <=> UDP-N-acetylmuramate + Diphosphate (R11025, EC 2.7.7.99). Catalysed by N-acetyl-alpha-D-muramate 1-phosphate uridylyltransferase: H3L97_11140.

Phenylalanine biosynthesis, chorismate => phenylpyruvate => phenylalanine (module M00024, complete in this genome):
1. Chorismate <=> Prephenate (R01715, EC 5.4.99.5). Catalysed by chorismate mutase / prephenate dehydratase: pheA (H3L97_09405).
2. Prephenate <=> Phenylpyruvate. Prephenate <=> Phenylpyruvate + H2O + CO2 (R01373, EC 4.2.1.51). Catalysed by chorismate mutase / prephenate dehydratase: pheA.
3. Phenylpyruvate <=> L-Phenylalanine. L-Phenylalanine + 2-Oxoglutarate <=> Phenylpyruvate + L-Glutamate (R00694, EC 2.6.1.1, 2.6.1.57, 2.6.1.9). Catalysed by aspartate aminotransferase: H3L97_08735; histidinol-phosphate aminotransferase: H3L97_05545; aromatic-amino-acid transaminase: H3L97_06480.

Tyrosine biosynthesis, chorismate => HPP => tyrosine (module M00025, complete in this genome):
1. Chorismate <=> Prephenate. Reaction R01715 (pheA), as in step 1 of module M00024.
2. Prephenate <=> 3-(4-Hydroxyphenyl)pyruvate. Prephenate + NAD+ <=> 3-(4-Hydroxyphenyl)pyruvate + CO2 + NADH + H+ (R01728, EC 1.3.1.12). Catalysed by prephenate dehydrogenase: H3L97_05955.
3. 3-(4-Hydroxyphenyl)pyruvate <=> L-Tyrosine. L-Tyrosine + 2-Oxoglutarate <=> 3-(4-Hydroxyphenyl)pyruvate + L-Glutamate (R00734, EC 2.6.1.1, 2.6.1.57, 2.6.1.9). Catalysed by aspartate aminotransferase: H3L97_08735; histidinol-phosphate aminotransferase: H3L97_05545; aromatic-amino-acid transaminase: H3L97_06480.

Proline biosynthesis, glutamate => proline (module M00015, complete in this genome):
1. L-Glutamate <=> L-Glutamyl 5-phosphate. ATP + L-Glutamate <=> ADP + L-Glutamyl 5-phosphate (R00239, EC 2.7.2.11). Catalysed by glutamate 5-kinase: H3L97_11590.
2. L-Glutamyl 5-phosphate <=> L-Glutamate 5-semialdehyde. L-Glutamate 5-semialdehyde + Orthophosphate + NADP+ <=> L-Glutamyl 5-phosphate + NADPH + H+ (R03313, EC 1.2.1.41). Catalysed by glutamate-5-semialdehyde dehydrogenase: H3L97_10020.
3. L-Glutamate 5-semialdehyde <=> (S)-1-Pyrroline-5-carboxylate. L-Glutamate 5-semialdehyde <=> (S)-1-Pyrroline-5-carboxylate + H2O (R03314). Non-enzymatic.
4. (S)-1-Pyrroline-5-carboxylate <=> L-Proline. L-Proline + NADP+ <=> (S)-1-Pyrroline-5-carboxylate + NADPH + H+ (R01251, EC 1.5.1.2). Catalysed by pyrroline-5-carboxylate reductase: H3L97_03455.

Phosphatidylethanolamine (PE) biosynthesis, PA => PS => PE (module M00093, complete in this genome):
1. Phosphatidate <=> CDP-diacylglycerol. CTP + Phosphatidate <=> Diphosphate + CDP-diacylglycerol (R01799, EC 2.7.7.41). Catalysed by phosphatidate cytidylyltransferase: H3L97_01945, H3L97_03495.
2. CDP-diacylglycerol <=> Phosphatidylserine. CDP-diacylglycerol + L-Serine <=> CMP + Phosphatidylserine (R01800, EC 2.7.8.8). Catalysed by CDP-diacylglycerol---serine O-phosphatidyltransferase: pssA (H3L97_00980).
3. Phosphatidylserine <=> Phosphatidylethanolamine. Phosphatidylserine <=> Phosphatidylethanolamine + CO2 (R02055, EC 4.1.1.65). Catalysed by phosphatidylserine decarboxylase: psd (H3L97_04470).

Arginine biosynthesis, ornithine => arginine (module M00844, complete in this genome):
1. Carbamoyl phosphate + L-Ornithine <=> L-Citrulline. Carbamoyl phosphate + L-Ornithine <=> Orthophosphate + L-Citrulline (R01398, EC 2.1.3.3). Catalysed by ornithine carbamoyltransferase: argF (H3L97_03095).
2. L-Citrulline + L-Aspartate <=> N-(L-Arginino)succinate. ATP + L-Citrulline + L-Aspartate <=> AMP + Diphosphate + N-(L-Arginino)succinate (R01954, EC 6.3.4.5). Catalysed by argininosuccinate synthase: argG (H3L97_10310).
3. N-(L-Arginino)succinate <=> L-Arginine + Fumarate. N-(L-Arginino)succinate <=> Fumarate + L-Arginine (R01086, EC 4.3.2.1). Catalysed by argininosuccinate lyase: argH (H3L97_08010).

Cysteine biosynthesis, serine => cysteine (module M00021, complete in this genome):
1. L-Serine <=> O-Acetyl-L-serine. L-Serine + Acetyl-CoA <=> O-Acetyl-L-serine + CoA (R00586, EC 2.3.1.30). Catalysed by serine O-acetyltransferase: cysE (H3L97_08715).
2. O-Acetyl-L-serine + Hydrogen sulfide <=> L-Cysteine. O-Acetyl-L-serine + Hydrogen sulfide <=> L-Cysteine + Acetate (R00897, EC 2.5.1.47). Catalysed by cysteine synthase: cysK (H3L97_07690).

Glutathione biosynthesis, glutamate => glutathione (module M00118, complete in this genome):
1. L-Glutamate <=> gamma-L-Glutamyl-L-cysteine. ATP + L-Glutamate + L-Cysteine <=> ADP + Orthophosphate + gamma-L-Glutamyl-L-cysteine (R00894, EC 6.3.2.2). Catalysed by glutamate---cysteine ligase: gshA (H3L97_04335).
2. gamma-L-Glutamyl-L-cysteine <=> Glutathione. ATP + gamma-L-Glutamyl-L-cysteine + Glycine <=> ADP + Orthophosphate + Glutathione (R00497, EC 6.3.2.3). Catalysed by glutathione synthase: gshB (H3L97_05585).

Phosphate acetyltransferase-acetate kinase pathway, acetyl-CoA => acetate (module M00579, complete in this genome):
1. Acetyl-CoA <=> Acetyl phosphate. Acetyl-CoA + Orthophosphate <=> CoA + Acetyl phosphate (R00230, EC 2.3.1.8). Catalysed by phosphate acetyltransferase: pta (H3L97_09075).
2. Acetyl phosphate <=> Acetate. ATP + Acetate <=> ADP + Acetyl phosphate (R00315, EC 2.7.2.1). Catalysed by acetate kinase: H3L97_08245.

Proline degradation, proline => glutamate (module M00970, complete in this genome):
1. L-Proline <=> (S)-1-Pyrroline-5-carboxylate. L-Proline + Quinone <=> (S)-1-Pyrroline-5-carboxylate + Hydroquinone (R01253, EC 1.5.5.2). Catalysed by RHH-type transcriptional regulator, proline utilization regulon repressor / proline dehydrogenase / delta 1-pyrroline-5-carboxylate dehydrogenase: putA (H3L97_10715), putA (H3L97_11050).
2. (S)-1-Pyrroline-5-carboxylate <=> L-Glutamate 5-semialdehyde. L-Glutamate 5-semialdehyde <=> (S)-1-Pyrroline-5-carboxylate + H2O (R03314). Non-enzymatic.
3. L-Glutamate 5-semialdehyde <=> L-Glutamate. L-Glutamate 5-semialdehyde + NADP+ + H2O <=> L-Glutamate + NADPH + H+ (R13148, EC 1.2.1.88). Catalysed by RHH-type transcriptional regulator, proline utilization regulon repressor / proline dehydrogenase / delta 1-pyrroline-5-carboxylate dehydrogenase: putA.

Citrate cycle (TCA cycle, Krebs cycle) (module M00009, partly present):
1. Acetyl-CoA + Oxaloacetate <=> Citrate. Reaction R00351 (gltA, prpC), as in step 1 of module M00010.
2. Citrate <=> Isocitrate. Reaction R01325 (acnB), as in step 2 of module M00010. Then: Reaction R01900 (acnB), as in step 2 of module M00010. Alternatively: Reaction R01324 (acnB), as in step 2 of module M00010.
3. Isocitrate <=> 2-Oxoglutarate. Reaction R01899 (H3L97_08345), as in step 3 of module M00010. Then: Reaction R00268 (H3L97_08345), as in step 3 of module M00010. Alternatively: Reaction R00267 (H3L97_08345), as in step 3 of module M00010.
4. 2-Oxoglutarate + Enzyme N6-(lipoyl)lysine => [Dihydrolipoyllysine-residue succinyltransferase] S-succinyldihydrolipoyllysine. Reaction R00621 then R03316 or R01700. No gene is listed for this step.
5. [Dihydrolipoyllysine-residue succinyltransferase] S-succinyldihydrolipoyllysine => Succinyl-CoA + Enzyme N6-(dihydrolipoyl)lysine. Succinyl-CoA + Enzyme N6-(dihydrolipoyl)lysine <=> CoA + [Dihydrolipoyllysine-residue succinyltransferase] S-succinyldihydrolipoyllysine (R02570, EC 2.3.1.61). Catalysed by 2-oxoglutarate dehydrogenase E2 component (dihydrolipoamide succinyltransferase): odhB (H3L97_09400).
6. Enzyme N6-(dihydrolipoyl)lysine <=> Enzyme N6-(lipoyl)lysine. Enzyme N6-(dihydrolipoyl)lysine + NAD+ <=> Enzyme N6-(lipoyl)lysine + NADH + H+ (R07618, EC 1.8.1.4). Catalysed by dihydrolipoyl dehydrogenase: lpdA, H3L97_11210.
7. Succinyl-CoA <=> Succinate. Succinyl-CoA + Acetate <=> Acetyl-CoA + Succinate (R10343, EC 2.8.3.18). Catalysed by succinyl-CoA:acetate CoA-transferase: H3L97_08585.
8. Succinate <=> Fumarate. Reaction R02164 (sdhA, H3L97_09515, sdhC, sdhD), as in step 6 of module M00982.
9. Fumarate <=> (S)-Malate. Reaction R01082 (fumC), as in step 7 of module M00982.
10. (S)-Malate <=> Oxaloacetate. Reaction R00361 (mqo), as in step 8 of module M00982.

Reductive pentose phosphate cycle (Calvin cycle) (module M00165, partly present):
1. CO2 + D-Ribulose 1,5-bisphosphate <=> 3-Phospho-D-glycerate. Reaction R00024. No gene is listed for this step.
2. 3-Phospho-D-glycerate <=> 3-Phospho-D-glyceroyl phosphate. Reaction R01512 (H3L97_01690), as in step 3 of module M00002.
3. 3-Phospho-D-glyceroyl phosphate <=> D-Glyceraldehyde 3-phosphate. Reaction R01061 (gap), as in step 2 of module M00002.
4. D-Glyceraldehyde 3-phosphate <=> Glycerone phosphate. Reaction R01015 (H3L97_00700), as in step 1 of module M00002.
5. D-Glyceraldehyde 3-phosphate + Glycerone phosphate <=> D-Fructose 1,6-bisphosphate. D-Fructose 1,6-bisphosphate <=> Glycerone phosphate + D-Glyceraldehyde 3-phosphate (R01068, EC 4.1.2.13). Catalysed by fructose-bisphosphate aldolase, class II: H3L97_05445.
6. D-Fructose 1,6-bisphosphate <=> D-Fructose 6-phosphate. D-Fructose 1,6-bisphosphate + H2O <=> D-Fructose 6-phosphate + Orthophosphate (R00762, EC 3.1.3.11). Catalysed by fructose-1,6-bisphosphatase I: H3L97_10175.
7. D-Fructose 6-phosphate + D-Glyceraldehyde 3-phosphate <=> D-Erythrose 4-phosphate + D-Xylulose 5-phosphate. Reaction R01067 (tkt), as in step 8 of module M00004.
8. D-Erythrose 4-phosphate + Glycerone phosphate <=> Sedoheptulose 1,7-bisphosphate. Sedoheptulose 1,7-bisphosphate <=> Glycerone phosphate + D-Erythrose 4-phosphate (R01829, EC 4.1.2.13). Catalysed by fructose-bisphosphate aldolase, class II: H3L97_05445.
9. From the product of step 7: D-Erythrose 4-phosphate + D-Fructose 6-phosphate <=> Sedoheptulose 7-phosphate + D-Glyceraldehyde 3-phosphate. Reaction R08575 (tal), as in step 7 of module M00004.
10. From the product of step 8: Sedoheptulose 1,7-bisphosphate <=> Sedoheptulose 7-phosphate. Reaction R01845. No gene is listed for this step.
11. Sedoheptulose 7-phosphate + D-Glyceraldehyde 3-phosphate <=> D-Ribose 5-phosphate + D-Xylulose 5-phosphate. Reaction R01641 (tkt), as in step 6 of module M00004.
12. D-Ribose 5-phosphate <=> D-Ribulose 5-phosphate. Reaction R01056 (rpiA), as in step 5 of module M00004.
13. From the product of step 11: D-Xylulose 5-phosphate <=> D-Ribulose 5-phosphate. Reaction R01529 (rpe), as in step 4 of module M00004.
14. D-Ribulose 5-phosphate <=> D-Ribulose 1,5-bisphosphate. Reaction R01523. No gene is listed for this step.

KDO2-lipid A biosynthesis, Raetz pathway, LpxL-LpxM type (module M00060, partly present):
1. UDP-N-acetyl-alpha-D-glucosamine <=> UDP-3-O-(3-hydroxytetradecanoyl)-N-acetylglucosamine. (3R)-3-Hydroxytetradecanoyl-[acyl-carrier protein] + UDP-N-acetyl-alpha-D-glucosamine <=> Acyl-carrier protein + UDP-3-O-(3-hydroxytetradecanoyl)-N-acetylglucosamine (R04567, EC 2.3.1.129). Catalysed by UDP-N-acetylglucosamine acyltransferase: lpxA (H3L97_03715).
2. UDP-3-O-(3-hydroxytetradecanoyl)-N-acetylglucosamine <=> UDP-3-O-(3-hydroxytetradecanoyl)-D-glucosamine. UDP-3-O-(3-hydroxytetradecanoyl)-N-acetylglucosamine + H2O <=> UDP-3-O-(3-hydroxytetradecanoyl)-D-glucosamine + Acetate (R04587, EC 3.5.1.108). Catalysed by UDP-3-O-[3-hydroxymyristoyl] N-acetylglucosamine deacetylase: H3L97_02570.
3. UDP-3-O-(3-hydroxytetradecanoyl)-D-glucosamine <=> UDP-2,3-bis(3-hydroxytetradecanoyl)glucosamine. UDP-3-O-(3-hydroxytetradecanoyl)-D-glucosamine + (3R)-3-Hydroxytetradecanoyl-[acyl-carrier protein] <=> UDP-2,3-bis(3-hydroxytetradecanoyl)glucosamine + Acyl-carrier protein (R04550, EC 2.3.1.191). Catalysed by UDP-3-O-[3-hydroxymyristoyl] glucosamine N-acyltransferase: lpxD (H3L97_03690).
4. UDP-2,3-bis(3-hydroxytetradecanoyl)glucosamine <=> Lipid X. UDP-2,3-bis(3-hydroxytetradecanoyl)glucosamine + H2O <=> UMP + Lipid X (R04549, EC 3.6.1.54). Catalysed by UDP-2,3-diacylglucosamine hydrolase: H3L97_06325.
5. UDP-2,3-bis(3-hydroxytetradecanoyl)glucosamine + Lipid X <=> Lipid A disaccharide. UDP-2,3-bis(3-hydroxytetradecanoyl)glucosamine + Lipid X <=> UDP + Lipid A disaccharide (R04606, EC 2.4.1.182). Catalysed by lipid-A-disaccharide synthase: lpxB (H3L97_01370).
6. Lipid A disaccharide <=> 2,3,2'3'-Tetrakis(3-hydroxytetradecanoyl)-D-glucosaminyl-1,6-beta-D-glucosamine 1,4'-bisphosphate. ATP + Lipid A disaccharide <=> ADP + 2,3,2'3'-Tetrakis(3-hydroxytetradecanoyl)-D-glucosaminyl-1,6-beta-D-glucosamine 1,4'-bisphosphate (R04657, EC 2.7.1.130). Catalysed by tetraacyldisaccharide 4'-kinase: H3L97_09615.
7. 2,3,2'3'-Tetrakis(3-hydroxytetradecanoyl)-D-glucosaminyl-1,6-beta-D-glucosamine 1,4'-bisphosphate <=> 3-Deoxy-D-manno-octulosonyl-lipid IV(A). 2,3,2'3'-Tetrakis(3-hydroxytetradecanoyl)-D-glucosaminyl-1,6-beta-D-glucosamine 1,4'-bisphosphate + CMP-3-deoxy-D-manno-octulosonate <=> 3-Deoxy-D-manno-octulosonyl-lipid IV(A) + CMP (R04658, EC 2.4.99.12). Catalysed by 3-deoxy-D-manno-octulosonic-acid transferase: waaA (H3L97_11760).
8. 3-Deoxy-D-manno-octulosonyl-lipid IV(A) <=> KDO2-lipid IVA. 3-Deoxy-D-manno-octulosonyl-lipid IV(A) + CMP-3-deoxy-D-manno-octulosonate <=> KDO2-lipid IVA + CMP (R05074, EC 2.4.99.13). Catalysed by 3-deoxy-D-manno-octulosonic-acid transferase: waaA.
9. KDO2-lipid IVA <=> Lauroyl-KDO2-lipid IV(A). Dodecanoyl-[acyl-carrier protein] + KDO2-lipid IVA <=> Lauroyl-KDO2-lipid IV(A) + Acyl-carrier protein (R05146, EC 2.3.1.241). Catalysed by Kdo2-lipid IVA lauroyltransferase/acyltransferase: H3L97_06415.
10. Lauroyl-KDO2-lipid IV(A) <=> KDO2-lipid A. Reaction R05075. No gene is listed for this step.

Riboflavin biosynthesis, plants and bacteria, GTP => riboflavin/FMN/FAD (module M00125, partly present):
1. GTP <=> 2,5-Diamino-6-(5-phospho-D-ribosylamino)pyrimidin-4(3H)-one. GTP + 4 H2O <=> Formate + 2,5-Diamino-6-(5-phospho-D-ribosylamino)pyrimidin-4(3H)-one + 2 Orthophosphate (R00425, EC 3.5.4.25). Catalysed by GTP cyclohydrolase II: ribA (H3L97_03600); 3,4-dihydroxy 2-butanone 4-phosphate synthase / GTP cyclohydrolase II: ribB (H3L97_08920).
2. 2,5-Diamino-6-(5-phospho-D-ribosylamino)pyrimidin-4(3H)-one <=> 5-Amino-6-(5'-phosphoribosylamino)uracil. 2,5-Diamino-6-(5-phospho-D-ribosylamino)pyrimidin-4(3H)-one + H2O <=> 5-Amino-6-(5'-phosphoribosylamino)uracil + Ammonia (R03459, EC 3.5.4.26). Catalysed by diaminohydroxyphosphoribosylaminopyrimidine deaminase / 5-amino-6-(5-phosphoribosylamino)uracil reductase: ribD (H3L97_06040).
3. 5-Amino-6-(5'-phosphoribosylamino)uracil <=> 5-Amino-6-(5'-phospho-D-ribitylamino)uracil. 5-Amino-6-(5'-phospho-D-ribitylamino)uracil + NADP+ <=> 5-Amino-6-(5'-phosphoribosylamino)uracil + NADPH + H+ (R03458, EC 1.1.1.193). Catalysed by diaminohydroxyphosphoribosylaminopyrimidine deaminase / 5-amino-6-(5-phosphoribosylamino)uracil reductase: ribD.
4. 5-Amino-6-(5'-phospho-D-ribitylamino)uracil <=> 5-Amino-6-(1-D-ribitylamino)uracil. Reaction R07280. No gene is listed for this step.
5. New starting compound: D-Ribulose 5-phosphate <=> L-3,4-Dihydroxybutan-2-one 4-phosphate. D-Ribulose 5-phosphate <=> L-3,4-Dihydroxybutan-2-one 4-phosphate + Formate (R07281, EC 4.1.99.12). Catalysed by 3,4-dihydroxy 2-butanone 4-phosphate synthase / GTP cyclohydrolase II: ribB.
6. 5-Amino-6-(1-D-ribitylamino)uracil + L-3,4-Dihydroxybutan-2-one 4-phosphate <=> 6,7-Dimethyl-8-(D-ribityl)lumazine. 5-Amino-6-(1-D-ribitylamino)uracil + L-3,4-Dihydroxybutan-2-one 4-phosphate <=> 6,7-Dimethyl-8-(D-ribityl)lumazine + 2 H2O + Orthophosphate (R04457, EC 2.5.1.78). Catalysed by 6,7-dimethyl-8-ribityllumazine synthase: H3L97_11615.
7. 6,7-Dimethyl-8-(D-ribityl)lumazine <=> Riboflavin. 2 6,7-Dimethyl-8-(D-ribityl)lumazine <=> Riboflavin + 5-Amino-6-(1-D-ribitylamino)uracil (R00066, EC 2.5.1.9). Catalysed by riboflavin synthase: H3L97_11350.
8. Riboflavin <=> FMN. ATP + Riboflavin <=> ADP + FMN (R00549, EC 2.7.1.26). Catalysed by riboflavin kinase / FMN adenylyltransferase: ribF (H3L97_03365).
9. FMN <=> FAD. ATP + FMN <=> Diphosphate + FAD (R00161, EC 2.7.7.2). Catalysed by riboflavin kinase / FMN adenylyltransferase: ribF.

C5 isoprenoid biosynthesis, non-mevalonate pathway (module M00096, partly present):
1. D-Glyceraldehyde 3-phosphate + Pyruvate <=> 1-Deoxy-D-xylulose 5-phosphate. Pyruvate + D-Glyceraldehyde 3-phosphate <=> 1-Deoxy-D-xylulose 5-phosphate + CO2 (R05636, EC 2.2.1.7). Catalysed by 1-deoxy-D-xylulose-5-phosphate synthase: dxs (H3L97_05615).
2. 1-Deoxy-D-xylulose 5-phosphate <=> 2-C-Methyl-D-erythritol 4-phosphate. 2-C-Methyl-D-erythritol 4-phosphate + NADP+ <=> 1-Deoxy-D-xylulose 5-phosphate + NADPH + H+ (R05688, EC 1.1.1.267). Catalysed by 1-deoxy-D-xylulose-5-phosphate reductoisomerase: H3L97_03460.
3. 2-C-Methyl-D-erythritol 4-phosphate <=> 4-(Cytidine 5'-diphospho)-2-C-methyl-D-erythritol. 2-C-Methyl-D-erythritol 4-phosphate + CTP <=> 4-(Cytidine 5'-diphospho)-2-C-methyl-D-erythritol + Diphosphate (R05633, EC 2.7.7.60). Catalysed by 2-C-methyl-D-erythritol 4-phosphate cytidylyltransferase: H3L97_00415.
4. 4-(Cytidine 5'-diphospho)-2-C-methyl-D-erythritol <=> 2-Phospho-4-(cytidine 5'-diphospho)-2-C-methyl-D-erythritol. 4-(Cytidine 5'-diphospho)-2-C-methyl-D-erythritol + ATP <=> 2-Phospho-4-(cytidine 5'-diphospho)-2-C-methyl-D-erythritol + ADP (R05634, EC 2.7.1.148). Catalysed by 4-diphosphocytidyl-2-C-methyl-D-erythritol kinase: ispE (H3L97_04775).
5. 2-Phospho-4-(cytidine 5'-diphospho)-2-C-methyl-D-erythritol <=> 2-C-Methyl-D-erythritol 2,4-cyclodiphosphate. 2-Phospho-4-(cytidine 5'-diphospho)-2-C-methyl-D-erythritol <=> 2-C-Methyl-D-erythritol 2,4-cyclodiphosphate + CMP (R05637, EC 4.6.1.12). Catalysed by 2-C-methyl-D-erythritol 2,4-cyclodiphosphate synthase: H3L97_00425.
6. 2-C-Methyl-D-erythritol 2,4-cyclodiphosphate <=> 1-Hydroxy-2-methyl-2-butenyl 4-diphosphate. 2-C-Methyl-D-erythritol 2,4-cyclodiphosphate + 2 Reduced ferredoxin <=> 1-Hydroxy-2-methyl-2-butenyl 4-diphosphate + H2O + 2 Oxidized ferredoxin (R08689, EC 1.17.7.1). Catalysed by (E)-4-hydroxy-3-methylbut-2-enyl-diphosphate synthase: ispG (H3L97_08990). Alternatively: 1-Hydroxy-2-methyl-2-butenyl 4-diphosphate + H2O + Oxidized flavodoxin <=> 2-C-Methyl-D-erythritol 2,4-cyclodiphosphate + Reduced flavodoxin (R10859, EC 1.17.7.3). Catalysed by (E)-4-hydroxy-3-methylbut-2-enyl-diphosphate synthase: ispG.
7. 1-Hydroxy-2-methyl-2-butenyl 4-diphosphate <=> Isopentenyl diphosphate. 1-Hydroxy-2-methyl-2-butenyl 4-diphosphate + 2 Reduced ferredoxin + 2 H+ <=> Isopentenyl diphosphate + 2 Oxidized ferredoxin + H2O (R05884, EC 1.17.7.4). Catalysed by 4-hydroxy-3-methylbut-2-en-1-yl diphosphate reductase: ispH (H3L97_03050).
8. Isopentenyl diphosphate <=> Dimethylallyl diphosphate. Reaction R01123. No gene is listed for this step.

Methionine biosynthesis, aspartate => homoserine => methionine (module M00017, partly present):
1. L-Aspartate <=> 4-Phospho-L-aspartate. Reaction R00480 (H3L97_08025), as in step 1 of module M00016.
2. 4-Phospho-L-aspartate <=> L-Aspartate 4-semialdehyde. Reaction R02291 (asd), as in step 2 of module M00016.
3. L-Aspartate 4-semialdehyde <=> L-Homoserine. Reaction R01773 (H3L97_07760), as in step 3 of module M00018. Alternatively: Reaction R01775 (H3L97_07760), as in step 3 of module M00018.
4. L-Homoserine <=> O-Succinyl-L-homoserine. Succinyl-CoA + L-Homoserine <=> CoA + O-Succinyl-L-homoserine (R01777, EC 2.3.1.46). Catalysed by homoserine O-acetyltransferase/O-succinyltransferase: H3L97_08655.
5. O-Succinyl-L-homoserine <=> L-Cystathionine. Reaction R03260. No gene is listed for this step.
6. From the product of step 3: L-Homoserine <=> O-Phospho-L-homoserine. Reaction R01771 (thrB), as in step 4 of module M00018.
7. O-Phospho-L-homoserine <=> L-Cystathionine. Reaction R13363. No gene is listed for this step.
8. L-Cystathionine <=> L-Homocysteine. Reaction R01286. No gene is listed for this step.
9. L-Homocysteine <=> L-Methionine. 5-Methyltetrahydropteroyltri-L-glutamate + L-Homocysteine <=> Tetrahydropteroyltri-L-glutamate + L-Methionine (R04405, EC 2.1.1.14). Catalysed by 5-methyltetrahydropteroyltriglutamate--homocysteine methyltransferase: metE (H3L97_03840).

Ubiquinone biosynthesis, prokaryotes, chorismate (+ polyprenyl-PP) => ubiquinol (module M00117, partly present):
1. Chorismate <=> 4-Hydroxybenzoate. 4-Hydroxybenzoate + Pyruvate <=> Chorismate (R01302, EC 4.1.3.40). Catalysed by chorismate lyase: H3L97_07375.
2. 4-Hydroxybenzoate + all-trans-Polyprenyl diphosphate <=> 4-Hydroxy-3-polyprenylbenzoate. all-trans-Polyprenyl diphosphate + 4-Hydroxybenzoate <=> 4-Hydroxy-3-polyprenylbenzoate + Diphosphate (R05000, EC 2.5.1.39). Catalysed by 4-hydroxybenzoate polyprenyltransferase: ubiA (H3L97_08690).
3. 4-Hydroxy-3-polyprenylbenzoate <=> 2-Polyprenylphenol. 2-Polyprenylphenol + CO2 <=> 4-Hydroxy-3-polyprenylbenzoate (R04985, EC 4.1.1.98). Catalysed by 4-hydroxy-3-polyprenylbenzoate decarboxylase: ubiD (H3L97_09550); flavin prenyltransferase: H3L97_06925.
4. 2-Polyprenylphenol <=> 2-Polyprenyl-6-hydroxyphenol. Reaction R08768. No gene is listed for this step.
5. 2-Polyprenyl-6-hydroxyphenol <=> 2-Polyprenyl-6-methoxyphenol. 2-Polyprenyl-6-hydroxyphenol + S-Adenosyl-L-methionine <=> 2-Polyprenyl-6-methoxyphenol + S-Adenosyl-L-homocysteine (R08769, EC 2.1.1.222). Catalysed by 2-polyprenyl-6-hydroxyphenyl methylase / 3-demethylubiquinone-9 3-methyltransferase: ubiG (H3L97_03355).
6. 2-Polyprenyl-6-methoxyphenol <=> 2-Methoxy-6-all-trans-polyprenyl-1,4-benzoquinol. Reaction R12658. No gene is listed for this step.
7. 2-Methoxy-6-all-trans-polyprenyl-1,4-benzoquinol <=> 5-Methoxy-2-methyl-3-(all-trans-polyprenyl)benzene-1,4-diol. S-Adenosyl-L-methionine + 2-Methoxy-6-all-trans-polyprenyl-1,4-benzoquinol <=> S-Adenosyl-L-homocysteine + 5-Methoxy-2-methyl-3-(all-trans-polyprenyl)benzene-1,4-diol (R09737, EC 2.1.1.201). Catalysed by demethylmenaquinone methyltransferase / 2-methoxy-6-polyprenyl-1,4-benzoquinol methylase: ubiE (H3L97_03545).
8. 5-Methoxy-2-methyl-3-(all-trans-polyprenyl)benzene-1,4-diol <=> 3-Demethylubiquinol. Reaction R12067. No gene is listed for this step.
9. 3-Demethylubiquinol <=> Ubiquinol. S-Adenosyl-L-methionine + 3-Demethylubiquinol <=> S-Adenosyl-L-homocysteine + Ubiquinol (R12657, EC 2.1.1.64). Catalysed by 2-polyprenyl-6-hydroxyphenyl methylase / 3-demethylubiquinone-9 3-methyltransferase: ubiG.

Pyridoxal phosphate biosynthesis, erythrose-4P => pyridoxal-P (module M00124, partly present):
1. D-Erythrose 4-phosphate <=> 4-Phospho-D-erythronate. Reaction R01825. No gene is listed for this step.
2. 4-Phospho-D-erythronate <=> 2-Oxo-3-hydroxy-4-phosphobutanoate. Reaction R04210. No gene is listed for this step.
3. 2-Oxo-3-hydroxy-4-phosphobutanoate <=> O-Phospho-4-hydroxy-L-threonine. O-Phospho-4-hydroxy-L-threonine + 2-Oxoglutarate <=> 2-Oxo-3-hydroxy-4-phosphobutanoate + L-Glutamate (R05085, EC 2.6.1.52). Catalysed by phosphoserine aminotransferase: serC (H3L97_04255).
4. O-Phospho-4-hydroxy-L-threonine <=> 2-Amino-3-oxo-4-phosphonooxybutyrate. O-Phospho-4-hydroxy-L-threonine + NAD+ <=> 2-Amino-3-oxo-4-phosphonooxybutyrate + NADH + H+ (R05681, EC 1.1.1.262). Catalysed by 4-hydroxythreonine-4-phosphate dehydrogenase: pdxA (H3L97_03090).
5. 2-Amino-3-oxo-4-phosphonooxybutyrate <=> 3-Amino-2-oxopropyl phosphate. 2-Amino-3-oxo-4-phosphonooxybutyrate <=> 3-Amino-2-oxopropyl phosphate + CO2 (R07406, EC 1.1.1.262). Catalysed by 4-hydroxythreonine-4-phosphate dehydrogenase: pdxA.
6. 3-Amino-2-oxopropyl phosphate <=> Pyridoxine phosphate. 3-Amino-2-oxopropyl phosphate + 1-Deoxy-D-xylulose 5-phosphate <=> Pyridoxine phosphate + Orthophosphate + 2 H2O (R05838, EC 2.6.99.2). Catalysed by pyridoxine 5-phosphate synthase: pdxJ (H3L97_07965).
7. Pyridoxine phosphate <=> Pyridoxal phosphate. Pyridoxine phosphate + Oxygen <=> Hydrogen peroxide + Pyridoxal phosphate (R00278, EC 1.4.3.5). Catalysed by pyridoxamine 5'-phosphate oxidase: pdxH (H3L97_05580).

Pantothenate biosynthesis, valine/L-aspartate => pantothenate (module M00119, partly present):
1. L-Valine <=> 3-Methyl-2-oxobutanoic acid. Reaction R01214 (H3L97_07655), as in step 5 of module M00019.
2. 3-Methyl-2-oxobutanoic acid <=> 2-Dehydropantoate. 5,10-Methylenetetrahydrofolate + 3-Methyl-2-oxobutanoic acid + H2O <=> Tetrahydrofolate + 2-Dehydropantoate (R01226, EC 2.1.2.11). Catalysed by 3-methyl-2-oxobutanoate hydroxymethyltransferase: panB (H3L97_06555).
3. 2-Dehydropantoate <=> (R)-Pantoate. Reaction R02472. No gene is listed for this step.
4. New starting compound: L-Aspartate <=> beta-Alanine. L-Aspartate <=> beta-Alanine + CO2 (R00489, EC 4.1.1.11). Catalysed by aspartate 1-decarboxylase: H3L97_09640.
5. (R)-Pantoate + beta-Alanine <=> Pantothenate. ATP + (R)-Pantoate + beta-Alanine <=> AMP + Diphosphate + Pantothenate (R02473, EC 6.3.2.1). Catalysed by pantoate--beta-alanine ligase: H3L97_04845.

Adenine ribonucleotide degradation, AMP => Urate (module M00958, partly present):
1. AMP <=> IMP. Reaction R00181. No gene is listed for this step.
2. IMP <=> Inosine. IMP + H2O <=> Inosine + Orthophosphate (R01126, EC 3.1.3.5). Catalysed by 5'/3'-nucleotidase: surE (H3L97_06700); 5'-nucleotidase / UDP-sugar diphosphatase: H3L97_09375.
3. From the substrate of step 1: AMP <=> Adenosine. AMP + H2O <=> Adenosine + Orthophosphate (R00183, EC 3.1.3.5). Catalysed by 5'/3'-nucleotidase: surE; 5'-nucleotidase / UDP-sugar diphosphatase: H3L97_09375.
4. Adenosine <=> Inosine. Adenosine + H2O <=> Inosine + Ammonia (R01560, EC 3.5.4.4). Catalysed by purine-nucleoside/S-methyl-5'-thioadenosine phosphorylase / adenosine deaminase: pgeF (H3L97_06935).
5. Inosine <=> Hypoxanthine. Inosine + Orthophosphate <=> Hypoxanthine + alpha-D-Ribose 1-phosphate (R01863, EC 2.4.2.1). Catalysed by purine-nucleoside phosphorylase: deoD (H3L97_00750); purine-nucleoside/S-methyl-5'-thioadenosine phosphorylase / adenosine deaminase: pgeF.
6. Hypoxanthine <=> Xanthine. Reaction R01768 or R01769. No gene is listed for this step.
7. Xanthine <=> Urate. Reaction R02103 or R02107. No gene is listed for this step.

CMP-KDO biosynthesis, ribulose-5P => CMP-KDO (module M00063, partly present):
1. D-Ribulose 5-phosphate <=> D-Arabinose 5-phosphate. D-Arabinose 5-phosphate <=> D-Ribulose 5-phosphate (R01530, EC 5.3.1.13). Catalysed by arabinose-5-phosphate isomerase: H3L97_10065.
2. D-Arabinose 5-phosphate <=> 3-Deoxy-D-manno-octulosonate 8-phosphate. 3-Deoxy-D-manno-octulosonate 8-phosphate + Orthophosphate <=> Phosphoenolpyruvate + D-Arabinose 5-phosphate + H2O (R03254, EC 2.5.1.55). Catalysed by 2-dehydro-3-deoxyphosphooctonate aldolase (KDO 8-P synthase): kdsA (H3L97_07930).
3. 3-Deoxy-D-manno-octulosonate 8-phosphate <=> 3-Deoxy-D-manno-octulosonate. 3-Deoxy-D-manno-octulosonate 8-phosphate + H2O <=> 3-Deoxy-D-manno-octulosonate + Orthophosphate (R03350, EC 3.1.3.45). Catalysed by 3-deoxy-D-manno-octulosonate 8-phosphate phosphatase (KDO 8-P phosphatase): H3L97_10060.
4. 3-Deoxy-D-manno-octulosonate <=> CMP-3-deoxy-D-manno-octulosonate. Reaction R03351. No gene is listed for this step.

Isoleucine biosynthesis, pyruvate => 2-oxobutanoate (module M00535, partly present):
1. Pyruvate <=> (R)-2-Methylmalate. Reaction R07399. No gene is listed for this step.
2. (R)-2-Methylmalate <=> 2-Methylmaleate. (R)-2-Methylmalate <=> 2-Methylmaleate + H2O (R03896, EC 4.2.1.35). Catalysed by 3-isopropylmalate/(R)-2-methylmalate dehydratase large subunit: leuC; 3-isopropylmalate/(R)-2-methylmalate dehydratase small subunit: leuD.
3. 2-Methylmaleate <=> D-erythro-3-Methylmalate. 2-Methylmaleate + H2O <=> D-erythro-3-Methylmalate (R03898, EC 4.2.1.35). Catalysed by 3-isopropylmalate/(R)-2-methylmalate dehydratase large subunit: leuC; 3-isopropylmalate/(R)-2-methylmalate dehydratase small subunit: leuD.
4. D-erythro-3-Methylmalate <=> 2-Oxobutanoate. 2-Oxobutanoate + CO2 + NADH + H+ <=> D-erythro-3-Methylmalate + NAD+ (R00994, EC 1.1.1.85). Catalysed by 3-isopropylmalate dehydrogenase: leuB.

Cysteine biosynthesis, methionine => cysteine (module M00609, partly present):
1. L-Methionine <=> S-Adenosyl-L-methionine. Orthophosphate + Diphosphate + S-Adenosyl-L-methionine <=> ATP + L-Methionine + H2O (R00177, EC 2.5.1.6). Catalysed by S-adenosylmethionine synthetase: H3L97_06410.
2. S-Adenosyl-L-methionine <=> S-Adenosyl-L-homocysteine. Reaction R10404. No gene is listed for this step.
3. S-Adenosyl-L-homocysteine <=> S-Ribosyl-L-homocysteine. S-Adenosyl-L-homocysteine + H2O <=> S-Ribosyl-L-homocysteine + Adenine (R00194, EC 3.2.2.9). Catalysed by adenosylhomocysteine nucleosidase: H3L97_08370.
4. S-Ribosyl-L-homocysteine <=> L-Homocysteine. S-Ribosyl-L-homocysteine <=> (S)-4,5-Dihydroxypentane-2,3-dione + L-Homocysteine (R01291, EC 4.4.1.21). Catalysed by S-ribosylhomocysteine lyase: H3L97_08375.
5. L-Homocysteine <=> L-Cystathionine. Reaction R10305. No gene is listed for this step.
6. L-Cystathionine <=> L-Cysteine. Reaction R01001. No gene is listed for this step.

Serine biosynthesis, glycerate-3P => serine (module M00020, partly present):
1. 3-Phospho-D-glycerate <=> 3-Phosphonooxypyruvate. Reaction R01513. No gene is listed for this step.
2. 3-Phosphonooxypyruvate <=> O-Phospho-L-serine. O-Phospho-L-serine + 2-Oxoglutarate <=> 3-Phosphonooxypyruvate + L-Glutamate (R04173, EC 2.6.1.52). Catalysed by phosphoserine aminotransferase: serC.
3. O-Phospho-L-serine <=> L-Serine. O-Phospho-L-serine + H2O <=> L-Serine + Orthophosphate (R00582, EC 3.1.3.3). Catalysed by phosphoserine phosphatase: serB (H3L97_06565).

C10-C20 isoprenoid biosynthesis, bacteria (module M00364, partly present):
1. Dimethylallyl diphosphate + Isopentenyl diphosphate <=> Geranyl diphosphate. Dimethylallyl diphosphate + Isopentenyl diphosphate <=> Diphosphate + Geranyl diphosphate (R01658, EC 2.5.1.1). Catalysed by farnesyl diphosphate synthase: H3L97_06180.
2. Geranyl diphosphate + Isopentenyl diphosphate <=> trans,trans-Farnesyl diphosphate. Geranyl diphosphate + Isopentenyl diphosphate <=> Diphosphate + trans,trans-Farnesyl diphosphate (R02003, EC 2.5.1.10). Catalysed by farnesyl diphosphate synthase: H3L97_06180.
3. trans,trans-Farnesyl diphosphate + Isopentenyl diphosphate <=> Geranylgeranyl diphosphate. Reaction R02061. No gene is listed for this step.

C4-dicarboxylic acid cycle, NADP - malic enzyme type (module M00172, partly present):
1. Phosphoenolpyruvate <=> Oxaloacetate. Orthophosphate + Oxaloacetate <=> H2O + Phosphoenolpyruvate + CO2 (R00345, EC 4.1.1.31). Catalysed by phosphoenolpyruvate carboxylase: ppc (H3L97_10080).
2. Oxaloacetate <=> (S)-Malate. Reaction R00343. No gene is listed for this step.
3. (S)-Malate <=> Pyruvate + CO2. (S)-Malate + NADP+ <=> Pyruvate + CO2 + NADPH + H+ (R00216, EC 1.1.1.40). Catalysed by malate dehydrogenase (oxaloacetate-decarboxylating)(NADP+): H3L97_06715.
4. Pyruvate <=> Phosphoenolpyruvate. Reaction R00206. No gene is listed for this step.

Assimilatory sulfate reduction, sulfate => H2S (module M00176, partly present):
1. Sulfate <=> Adenylyl sulfate. Reaction R00529. No gene is listed for this step.
2. Adenylyl sulfate <=> 3'-Phosphoadenylyl sulfate. Reaction R00509. No gene is listed for this step.
